One subsystem of AGORA2 Escherichia coli FRIK2001, a genome-scale metabolic model of Escherichia coli FRIK2001, version 2.01: 21 reactions and 22 genes.

- N2-Acetyl-L-aminoadipyl-delta-phosphate + NADPH → N2-Acetyl-L-aminoadipate semialdehyde + NADP+ + phosphate in the cytosol. Lysine biosynthesis AAA pathway 2/AcetylCoA to Lysine, encoded by BD69_RS24805 or WP_000799956.1. MetaNetX MNXR22677.
- H2O + Lysopine + NADP+ ⇌ H+ + L-lysine + NADPH + Pyruvate in the cytosol. N2-(D-1-carboxylethyl)-L-lysine:NADP+ oxidoreductase (L-lysine-forming), encoded by WP_001301911.1 or BD69_RS04805.
- L-lysine ⇌ (3S)-3,6-Diaminohexanoate in the cytosol. Lysine 2,3-aminomutase (EC 5.4.3.2), encoded by BD69_RS01060. MetaNetX MNXR3345.
- H+ + L-lysine → 1,5-Diaminopentane + CO2 in the cytosol. lysine decarboxylase (EC 4.1.1.18), encoded by (WP_001295380.1 or WP_000978640.1) or BD69_RS00980 or BD69_RS03325. MetaNetX MNXR3346.
- 1,5-Diaminopentane + 2-Oxoglutarate → L-glutamate + H2O + H+ + Piperideine in the cytosol. Cadaverine aminotranferase, no gene assigned.
- 5-Aminopentanoate + 2-Oxoglutarate ⇌ L-glutamate + 5-Oxopentanoate in the cytosol. 5-aminopentanoate:2-oxoglutarate aminotransferase (EC 2.6.1.48), no gene assigned. MetaNetX MNXR30727.
- 2-Oxoglutarate + N-Succinyl-LL-2,6-diaminoheptanedioate ⇌ L-glutamate + N-Succinyl-2-L-amino-6-oxoheptanedioate in the cytosol. succinyldiaminopimelate transaminase (EC 2.6.1.17), encoded by 1005479.3.4668_8.peg. MetaNetX MNXR32377.
- H2O + NAD+ + 5-Oxopentanoate ⇌ Glutarate + 2 H+ + NADH in the cytosol. glutarate-semialdehyde:NAD+ oxidoreductase (EC 1.2.1.20), no gene assigned. MetaNetX MNXR4009.
- ATP + CoA + Glutarate → ADP + glutaryl-CoA(5-) + phosphate in the cytosol. glutaryl-CoA synthetase (EC 6.2.1.6), no gene assigned.
- 2 H2O + NAD+ + Piperideine → 5-Aminopentanoate + H+ + NADH in the cytosol. Piperideine dehydrogenase (EC 1.5.1), no gene assigned.
- L-lysine ⇌ D-lysine in the cytosol. Lysine racemase, encoded by BD69_RS27415 or BD69_RS19280.
- D-lysine ⇌ 2,5-Diaminohexanoate in the cytosol. D-2,6-Diaminohexanoic acid 5,6-aminomutase, encoded by WP_000045277.1.
- L-Aspartate 4-semialdehyde + Pyruvate ⇌ 4-hydroxy-tetrahydrodipicolinate + H2O + H+ in the cytosol. 4-hydroxy-tetrahydrodipicolinate synthase, encoded by 1005479.3.3761.peg.
- 4-hydroxy-tetrahydrodipicolinate + H+ + NADH ⇌ H2O + NAD+ + 2,3,4,5-Tetrahydrodipicolinate in the cytosol. 4-hydroxy-tetrahydrodipicolinate reductase, encoded by 1005479.3.498.peg.
- H2O + Succinyl-CoA + 2,3,4,5-Tetrahydrodipicolinate → CoA + N-Succinyl-2-L-amino-6-oxoheptanedioate in the cytosol. tetrahydrodipicolinate succinylase (EC 2.3.1.117), encoded by 1005479.3.638.peg. MetaNetX MNXR5036.
- H2O + N6-Acetyl-LL-2,6-diaminoheptanedioate ⇌ LL-2,6-Diaminoheptanedioate + Acetate in the cytosol. N-acetyl-L,L-diaminopimelate deacetylase (EC 3.5.1.47), encoded by 1005479.3.5224_17.peg. MetaNetX MNXR6536.
- LL-2,6-Diaminoheptanedioate ⇌ meso-2,6-Diaminoheptanedioate in the cytosol. diaminopimelate epimerase (EC 5.1.1.7), encoded by WP_001160652.1 or BD69_RS27225. MetaNetX MNXR1432.
- meso-2,6-Diaminoheptanedioate + H+ → CO2 + L-lysine in the cytosol. diaminopimelate decarboxylase (EC 4.1.1.20), encoded by 1005479.3.3447_21.peg. MetaNetX MNXR1430.
- S-Adenosyl-L-methionine + Peptidyl-L-lysine → Protein N6-Methyl-L-Lysine + S-Adenosyl-L-homocysteine in the cytosol. HMR 6975 (EC 2.1.1.43), encoded by BD69_RS18735. Rhea 51739; KEGG R03875.
- Protein N6-Methyl-L-Lysine + S-Adenosyl-L-methionine → Protein N6,N6-dimethyl-L-lysine + S-Adenosyl-L-homocysteine in the cytosol. S-Adenosyl-L-Methionine:Cytochrome-C-L-Lysine N6-Methyltransferase (EC 2.1.1.43), encoded by BD69_RS18735. Rhea 54199; KEGG R04866.
- H2O + N-Succinyl-LL-2,6-diaminoheptanedioate → LL-2,6-Diaminoheptanedioate + Succinate in the cytosol. succinyl-diaminopimelate desuccinylase (EC 3.5.1.18), encoded by 1005479.3.3754.peg. MetaNetX MNXR4792.

Subsystem: Lysine metabolism